Organism: Bos taurus
Category: Metabolite Pathway / Metabolic
Propagated by homology from SMP0025454

Description:
A triglyceride (TG, triacylglycerol, TAG, or triacylglyceride) is an ester derived from glycerol and three fatty acids. Triglycerides are the main constituents of body fat in humans and other animals, as well as vegetable fat. They are also present in the blood to enable the bidirectional transference of adipose fat and blood glucose from the liver, and are a major component of human skin oils. (Wikipedia) De novo biosynthesis of triglycerides is also known as the phosphatidic acid pathway, and it is mainly associated with the liver and adipose tissue. All membrane-localized enzymes are coloured dark green in the image. First, dihydroxyacetone phosphate (or glycerone phosphate) from glycolysis is used by the cytosolic enzyme glycerol-3-phosphate dehydrogenase [NAD(+)] to synthesize sn-glycerol 3-phosphate. Second, the mitochondrial outer membrane enzyme glycerol-3-phosphate acyltransferase esterifies an acyl-group to the sn-1 position of sn-glycerol 3-phosphate to form 1-acyl-sn-glycerol 3-phosphate (lysophosphatidic acid or LPA). The next three steps are localized to the endoplasmic reticulum membrane. The enzyme 1-acyl-sn-glycerol-3-phosphate acyltransferase converts LPA into phosphatidic acid (1,2-diacyl-sn-glycerol 3-phosphate) by esterifying an acyl-group to the sn-2 position of the glycerol backbone. Next, magnesium-dependent phosphatidate phosphatase catalyzes the conversion of phosphatidic acid into diacylglycerol. Last, the enzyme diacylglycerol O-acyltransferase synthesizes triacylglycerol from diacylglycerol and a fatty acyl-CoA.

Reactions among these elements:
1. PA(22:5(4Z,7Z,10Z,13Z,16Z)/16:0) + Water => DG(22:5(4Z,7Z,10Z,13Z,16Z)/16:0/0:0) + Phosphate; enzyme: Phosphatidate phosphatase
2. DG(22:5(4Z,7Z,10Z,13Z,16Z)/16:0/0:0) + Eicosapentaenoyl-CoA => TG(22:5(4Z,7Z,10Z,13Z,16Z)/16:0/20:5(5Z,8Z,11Z,14Z,17Z)) + Coenzyme A; enzyme: Diacylglycerol O-acyltransferase
3. Dihydroxyacetone phosphate + NADH => Glycerol 3-phosphate + NAD; enzyme: Glycerol-3-phosphate dehydrogenase [NAD(+)], cytoplasmic (GPD1)
4. Osbondoyl-CoA + Glycerol 3-phosphate => Coenzyme A + LysoPA(22:5(4Z,7Z,10Z,13Z,16Z)/0:0); enzyme: Glycerol-3-phosphate acyltransferase (GNPAT)

Proteins:
Glycerol-3-phosphate dehydrogenase [NAD(+)], cytoplasmic (GPD1, Q5EA88)

Metabolites:
Coenzyme A; DG(22:5(4Z,7Z,10Z,13Z,16Z)/16:0/0:0); Dihydroxyacetone phosphate; Eicosapentaenoyl-CoA; Glycerol 3-phosphate; Hydrogen Ion; LysoPA(22:5(4Z,7Z,10Z,13Z,16Z)/0:0); NAD; NADH; Osbondoyl-CoA; PA(22:5(4Z,7Z,10Z,13Z,16Z)/16:0); Phosphate; TG(22:5(4Z,7Z,10Z,13Z,16Z)/16:0/20:5(5Z,8Z,11Z,14Z,17Z)); Water

References:
PMID 16305752, PMID 16276094, PMID 11860120, PMID 19393038, PMID 11827942, PMID 12077321

Pathway: De Novo Triacylglycerol Biosynthesis TG(22:5(4Z,7Z,10Z,13Z,16Z)/16:0/20:5(5Z,8Z,11Z,14Z,17Z)) (SMP0157682)